# Cardiolipin Biosynthesis CL(a-13:0/i-15:0/i-20:0/a-15:0) (SMP0046476, PW047382)

Organism: Homo sapiens
Category: Disease

## Description
Cardiolipin (CL) is an important component of the inner mitochondrial membrane where it constitutes about 20% of the total lipid composition. It is essential for the optimal function of numerous enzymes that are involved in mitochondrial energy metabolism. (Wikipedia) Cardiolipin biosynthesis occurs mainly in the mitochondria, but there also exists an alternative synthesis route for CDP-diacylglycerol that takes place in the endoplasmic reticulum. This second route may supplement this pathway. All membrane-localized enzymes are coloured dark green in the image. First, dihydroxyacetone phosphate (or glycerone phosphate) from glycolysis is used by the cytosolic enzyme glycerol-3-phosphate dehydrogenase [NAD(+)] to synthesize sn-glycerol 3-phosphate. Second, the mitochondrial outer membrane enzyme glycerol-3-phosphate acyltransferase esterifies an acyl-group to the sn-1 position of sn-glycerol 3-phosphate to form 1-acyl-sn-glycerol 3-phosphate (lysophosphatidic acid or LPA). Third, the enzyme 1-acyl-sn-glycerol-3-phosphate acyltransferase converts LPA into phosphatidic acid (PA or 1,2-diacyl-sn-glycerol 3-phosphate) by esterifying an acyl-group to the sn-2 position of the glycerol backbone. PA is then transferred to the inner mitochondrial membrane to continue cardiolipin synthesis. Fourth, magnesium-dependent phosphatidate cytidylyltransferase catalyzes the conversion of PA into CDP-diacylglycerol. Fifth, CDP-diacylglycerol--glycerol-3-phosphate 3-phosphatidyltransferase synthesizes phosphatidylglycerophosphate (PGP). Sixth, phosphatidylglycerophosphatase and protein-tyrosine phosphatase dephosphorylates PGP to form phosphatidylglycerol (PG). Last, cardiolipin synthase catalyzes the synthesis of cardiolipin by transferring a phosphatidyl group from a second CDP-diacylglycerol to PG. It requires a divalent metal cation cofactor. Newly synthesized cardiolipins undergo remodeling, a process carried out by the enzyme tafazzin. A mutated tafazzin gene disrupts this post-synthetic remodeling and causes Barth syndrome (BTHS), an X-linked human disease (PMID: 16973164). BTHS patients seem to lack acyl specificity and consequently, many potential cardiolipin species can exist (PMID: 16226238).

## Proteins
Phosphatidate cytidylyltransferase 2 (CDS2, O95674); Cardiolipin synthase (CRLS1, Q9UJA2); CDP-diacylglycerol--glycerol-3-phosphate 3-phosphatidyltransferase, mitochondrial (PGS1, Q32NB8); Glycerol-3-phosphate acyltransferase 1, mitochondrial (GPAM, Q9HCL2); Glycerol-3-phosphate dehydrogenase [NAD(+)], cytoplasmic (GPD1, P21695); Phosphatidylglycerophosphatase and protein-tyrosine phosphatase 1 (PTPMT1, Q8WUK0); 1-acyl-sn-glycerol-3-phosphate acyltransferase epsilon (AGPAT5, Q9NUQ2)

## Metabolites
Anteisotridecanoyl-CoA; CDP-DG(a-13:0/i-15:0); CDP-DG(i-20:0/a-15:0); CL(a-13:0/i-15:0/i-20:0/a-15:0); Coenzyme A; Cytidine monophosphate; Cytidine triphosphate; Dihydroxyacetone phosphate; Glycerol 3-phosphate; Hydrogen Ion; Isopentadecanoyl-CoA; LPA(a-13:0/0:0); NAD; NADH; PA(a-13:0/i-15:0); PG(a-13:0/i-15:0); PGP(a-13:0/i-15:0); Phosphate; Pyrophosphate; Water

## Steps
1. NADH + Dihydroxyacetone phosphate + Hydrogen Ion => NAD + Glycerol 3-phosphate; catalyst: Glycerol-3-phosphate dehydrogenase [NAD(+)], cytoplasmic (GPD1)
2. Anteisotridecanoyl-CoA + Glycerol 3-phosphate => Coenzyme A + LPA(a-13:0/0:0); catalyst: Glycerol-3-phosphate acyltransferase 1, mitochondrial (GPAM)
3. Isopentadecanoyl-CoA + LPA(a-13:0/0:0) => Coenzyme A + PA(a-13:0/i-15:0); catalyst: 1-acyl-sn-glycerol-3-phosphate acyltransferase epsilon (AGPAT5)
4. Cytidine triphosphate + PA(a-13:0/i-15:0) => CDP-DG(a-13:0/i-15:0) + Pyrophosphate; catalyst: Phosphatidate cytidylyltransferase 2 (CDS2); EC 2.7.7.41
5. CDP-DG(a-13:0/i-15:0) + Glycerol 3-phosphate => Cytidine monophosphate + PGP(a-13:0/i-15:0); catalyst: CDP-diacylglycerol--glycerol-3-phosphate 3-phosphatidyltransferase, mitochondrial (PGS1); EC 2.7.8.5
6. Water + PGP(a-13:0/i-15:0) => PG(a-13:0/i-15:0) + Phosphate; catalyst: Phosphatidylglycerophosphatase and protein-tyrosine phosphatase 1 (PTPMT1)
7. CDP-DG(i-20:0/a-15:0) + PG(a-13:0/i-15:0) => Cytidine monophosphate + CL(a-13:0/i-15:0/i-20:0/a-15:0); catalyst: Cardiolipin synthase (CRLS1)

## Linked pathways
Glycolysis via Dihydroxyacetone phosphate

## References
PMID 16678169, PMID 21173190, PMID 22409430, PMID 18238778, PMID 16460752, PMID 24549054, PMID 7772607, PMID 14702039, PMID 17974005